One subsystem of 167 (SBRG/bigg_models), a genome-scale metabolic model of an organism or community that the file does not name: 23 reactions and 24 genes.

reaction | equation | compartment | EC | gene rule | PMID
3-deoxy-D-arabino-heptulosonate 7-phosphate synthetase | H2O + D-Erythrose 4-phosphate + Phosphoenolpyruvate => Phosphate + 2-Dehydro-3-deoxy-D-arabino-heptonate 7-phosphate | cytosol | 2.5.1.54 | UMNK88_3254 or UMNK88_792 or UMNK88_2167 | -
3-dehydroquinate synthase | 2-Dehydro-3-deoxy-D-arabino-heptonate 7-phosphate => Phosphate + 3-Dehydroquinate | cytosol | 4.2.3.4 | UMNK88_4155 | -
3-dehydroquinate dehydratase, irreversible | 3-Dehydroquinate => 3-Dehydroshikimate + H2O | cytosol | 4.2.1.10 | UMNK88_2156 | -
Shikimate dehydrogenase | NADPH + H+ + 3-Dehydroshikimate <=> Shikimate + NADP+ | cytosol | 1.1.1.25, 1.1.1.282 | UMNK88_2155 or UMNK88_4042 | -
Shikimate kinase | Shikimate + ATP => ADP + H+ + Shikimate 5-phosphate | cytosol | 2.7.1.71 | UMNK88_4156 or UMNK88_437 | -
3-phosphoshikimate 1-carboxyvinyltransferase | Phosphoenolpyruvate + Shikimate 5-phosphate <=> 5-O-(1-Carboxyvinyl)-3-phosphoshikimate + Phosphate | cytosol | 2.5.1.19 | UMNK88_1060 | -
Chorismate synthase | 5-O-(1-Carboxyvinyl)-3-phosphoshikimate => Phosphate + chorismate | cytosol | 4.2.3.5 | UMNK88_2882 | -
Anthranilate synthase | L-Glutamine + chorismate => L-Glutamate + H+ + Anthranilate + Pyruvate | cytosol | 4.1.3.27 | UMNK88_1593 and UMNK88_1594 | -
Acetyl-CoA:anthranilate acetyltransferase | Acetyl-CoA + Anthranilate => CoA + N-Acetylanthranilate | cytosol | - | UMNK88_1867 | -
Anthranilate phosphoribosyltransferase | Anthranilate + 5-Phospho-alpha-D-ribose 1-diphosphate => Diphosphate + N-(5-Phospho-D-ribosyl)anthranilate | cytosol | 2.4.2.18 | UMNK88_1593 | -
Phosphoribosylanthranilate isomerase (irreversible) | N-(5-Phospho-D-ribosyl)anthranilate => 1-(2-Carboxyphenylamino)-1-deoxy-D-ribulose 5-phosphate | cytosol | 5.3.1.24 | UMNK88_1592 | -
Indole-3-glycerol-phosphate synthase | H+ + 1-(2-Carboxyphenylamino)-1-deoxy-D-ribulose 5-phosphate => H2O + CO2 + C'-(3-Indolyl)-glycerol 3-phosphate | cytosol | 4.1.1.48 | UMNK88_1592 | -
Tryptophan synthase (indoleglycerol phosphate) | L-Serine + C'-(3-Indolyl)-glycerol 3-phosphate => Glyceraldehyde 3-phosphate + H2O + L-Tryptophan | cytosol | 4.2.1.20 | UMNK88_1590 and UMNK88_1591 | -
Tryptophanase (L-tryptophan) | H2O + L-Tryptophan <=> Indole + Ammonium + Pyruvate | cytosol | 4.1.99.1 | UMNK88_4517 | -
Tryptophan synthase (indole) | Indole + L-Serine => H2O + L-Tryptophan | cytosol | 4.2.1.122, 4.2.1.20 | UMNK88_1590 and UMNK88_1591 | -
Tryptophan synthase (indoleglycerol phosphate) | C'-(3-Indolyl)-glycerol 3-phosphate => Glyceraldehyde 3-phosphate + Indole | cytosol | 4.1.2.8, 4.2.1.20 | UMNK88_1590 and UMNK88_1591 | -
Phenylalanine transaminase | L-Phenylalanine + 2-Oxoglutarate <=> Phenylpyruvate + L-Glutamate | cytosol | 2.6.1.1, 2.6.1.5, 2.6.1.57 | UMNK88_4910 or UMNK88_1081 or UMNK88_4580 | -
Tyrosine transaminase | 2-Oxoglutarate + L-Tyrosine <=> L-Glutamate + 3-(4-Hydroxyphenyl)pyruvate | cytosol | 2.6.1.1, 2.6.1.5, 2.6.1.57 | UMNK88_4910 or UMNK88_1081 | -
Chorismate mutase | chorismate => Prephenate | cytosol | 5.4.99.5 | UMNK88_3252 or UMNK88_3253 | -
Prephenate dehydrogenase | NAD+ + Prephenate => NADH + CO2 + 3-(4-Hydroxyphenyl)pyruvate | cytosol | 1.3.1.12 | UMNK88_3253 | -
Prephenate dehydratase | H+ + Prephenate => Phenylpyruvate + H2O + CO2 | cytosol | 4.2.1.51, 4.2.1.91 | UMNK88_3252 | -
Quinate dehydrogenase | NAD+ + Quinate <=> 3-Dehydroquinate + NADH + 2 H+ | cytosol | 1.1.1.24, 1.1.1.282 | UMNK88_2155 | -
Phospho-L-tyrosine phosphatase (periplasmic) | H2O + Phosphotyrosine => Phosphate + L-Tyrosine | periplasm | - | UMNK88_4913 | -

Genes: UMNK88_1867, UMNK88_1593, UMNK88_1594, UMNK88_3252, UMNK88_3253, UMNK88_2882, UMNK88_3254, UMNK88_792, UMNK88_2167, UMNK88_4155, UMNK88_2156, UMNK88_1592, UMNK88_4910, UMNK88_1081, UMNK88_4580, UMNK88_1060, UMNK88_2155, UMNK88_4042, UMNK88_4156, UMNK88_437, UMNK88_4517, UMNK88_1590, UMNK88_1591, UMNK88_4913

Subsystem: Tyrosine, Tryptophan, and Phenylalanine Metabolism